model_Cauris2020 (icakin/Candidas): genome-scale metabolic model of an organism or community that the file does not name
File auris_iRV973_rekeyed.xml in the GitHub repository icakin/Candidas.

The model has 2863 reactions, 2150 metabolites and 709 genes. Metabolites by compartment: cytoplasmic 1346, extracellular 422, mitochondria 273, peroxisome 109.

Subsystems (reactions, genes):
- Transporters pathway: 1035, 0
- Drains pathway: 352, 0
- Biosynthesis of secondary metabolites: 326, 277
- Reactions with no subsystem: 234, 271
- Biosynthesis of antibiotics: 198, 186
- Microbial metabolism in diverse environments: 179, 152
- Biosynthesis of amino acids: 122, 115
- Fatty acid metabolism: 99, 36
- Carbon metabolism: 87, 96
- Purine metabolism: 76, 53
- Fatty acid biosynthesis: 75, 25
- Pyrimidine metabolism: 62, 30
- Spontaneous: 60, 18
- 2-Oxocarboxylic acid metabolism: 55, 34
- Glycerophospholipid metabolism: 51, 43
- Cysteine and methionine metabolism: 49, 57
- Glycine, serine and threonine metabolism: 37, 33
- Pyruvate metabolism: 31, 34
- Alanine, aspartate and glutamate metabolism: 30, 28
- Glyoxylate and dicarboxylate metabolism: 30, 26
- Steroid biosynthesis: 28, 23
- Ubiquinone and other terpenoid-quinone biosynthesis: 28, 24
- Tyrosine metabolism: 28, 13
- Arginine and proline metabolism: 27, 28
- Metabolism of xenobiotics by cytochrome P450: 27, 13
- Glycolysis / Gluconeogenesis: 26, 35
- Glutathione metabolism: 25, 20
- Citrate cycle (TCA cycle): 25, 21
- Fatty acid degradation: 25, 14
- One carbon pool by folate: 24, 25
- Carbon fixation pathways in prokaryotes: 24, 20
- Folate biosynthesis: 23, 8
- Phenylalanine, tyrosine and tryptophan biosynthesis: 23, 18
- Fructose and mannose metabolism: 23, 35
- Methane metabolism: 22, 21
- Tryptophan metabolism: 21, 16
- Nicotinate and nicotinamide metabolism: 21, 18
- Carbon fixation in photosynthetic organisms: 21, 22
- Inositol phosphate metabolism: 20, 25
- Amino sugar and nucleotide sugar metabolism: 20, 25
- Aminoacyl-tRNA biosynthesis: 20, 33
- Valine, leucine and isoleucine biosynthesis: 20, 15
- Glycerolipid metabolism: 18, 39
- Pantothenate and CoA biosynthesis: 18, 23
- Starch and sucrose metabolism: 18, 39
- Arginine biosynthesis: 17, 16
- Pentose phosphate pathway: 17, 21
- Biosynthesis of unsaturated fatty acids: 17, 22
- Drug metabolism - other enzymes: 16, 12
- Sphingolipid metabolism: 15, 31
- Porphyrin and chlorophyll metabolism: 15, 12
- Lysine biosynthesis: 14, 16
- Histidine metabolism: 14, 12
- Thiamine metabolism: 14, 39
- Riboflavin metabolism: 13, 24
- Drug metabolism - cytochrome P450: 13, 8
- Terpenoid backbone biosynthesis: 13, 13
- Vitamin B6 metabolism: 13, 12
- Fatty acid elongation: 13, 18
- Cyanoamino acid metabolism: 12, 10
- Galactose metabolism: 12, 14
- Lysine degradation: 12, 14
- alpha-Linolenic acid metabolism: 11, 13
- Pentose and glucuronate interconversions: 11, 15
- Selenocompound metabolism: 11, 8
- beta-Alanine metabolism: 10, 15
- Propanoate metabolism: 10, 13
- Oxidative Phosphorilation: 10, 18
- Butanoate metabolism: 10, 15
- Valine, leucine and isoleucine degradation: 10, 12
- Biomass Pathway: 10, 0
- Chlorocyclohexane and chlorobenzene degradation: 9, 1
- Phenylalanine metabolism: 9, 17
- Sulfur metabolism: 9, 10
- Ether lipid metabolism: 9, 24
- Nitrogen metabolism: 8, 15
- Ascorbate and aldarate metabolism: 7, 5
- Biotin metabolism: 7, 5
- Arachidonic acid metabolism: 7, 3
- Isoquinoline alkaloid biosynthesis: 6, 5
- Chloroalkane and chloroalkene degradation: 6, 7
- Lipoic acid metabolism: 6, 8
- D-Glutamine and D-glutamate metabolism: 5, 9
- Non enzymatic: 5, 5
- C5-Branched dibasic acid metabolism: 5, 5
- Indole alkaloid biosynthesis: 5, 0
- Styrene degradation: 5, 2
- Benzoate degradation: 5, 10
- Phosphonate and phosphinate metabolism: 4, 3
- Streptomycin biosynthesis: 4, 13
- Taurine and hypotaurine metabolism: 4, 4
- Glucosinolate biosynthesis: 4, 1
- Tropane, piperidine and pyridine alkaloid biosynthesis: 4, 5
- D-Arginine and D-ornithine metabolism: 4, 4
- Sesquiterpenoid and triterpenoid biosynthesis: 3, 2
- Betalain biosynthesis: 3, 1
- Degradation of aromatic compounds: 3, 13
- Retinol metabolism: 3, 4
- Carbapenem biosynthesis: 3, 2
- Monobactam biosynthesis: 3, 3
- Phenazine biosynthesis: 3, 2
- N-Glycan biosynthesis: 3, 5
- Fluorobenzoate degradation: 2, 1
- Geraniol degradation: 2, 9
- Steroid hormone biosynthesis: 2, 1
- Aflatoxin biosynthesis: 2, 1
- Aminobenzoate degradation: 2, 4
- Naphthalene degradation: 2, 4
- Toluene degradation: 2, 1
- Synthesis and degradation of ketone bodies: 2, 3
- Ethylbenzene degradation: 1, 9
- Benzoxazinoid biosynthesis: 1, 1
- Caffeine metabolism: 1, 1
- Caprolactam degradation: 1, 0
- Biosynthesis of ansamycins: 1, 1
- Atrazine degradation: 1, 1
- Carotenoid biosynthesis: 1, 1
- Limonene and pinene degradation: 1, 3
- Monoterpenoid biosynthesis: 1, 0
- Biosynthesis of type II polyketide products: 1, 0
- Prodigiosin biosynthesis: 1, 2
- Phenylpropanoid biosynthesis: 1, 3
- Penicillin and cephalosporin biosynthesis: 1, 4
- Novobiocin biosynthesis: 1, 3
- Nitrotoluene degradation: 1, 0
- Neomycin, kanamycin and gentamicin biosynthesis: 1, 3
- Insect hormone biosynthesis: 1, 3

Biomass reaction 0.030 e-DNA + 0.002 e-Cofactor + 0.59 e-Carbohydrate + 0.077 e-Lipid + 0.297 e-Protein + 0.03 e-RNA => 1 e-Biomass: 0.077885 e-Lipid_e-Lipid + 19.6263 C00002_ATP + 0.002364 e-DNA_e-DNA + 0.59004 e-Carbohydrate_e-Carbohydrate + 0.030098 e-RNA_e-RNA + 0.297872 e-Protein_e-Protein + 0.002 e-Cofactor_e-Cofactor + 19.6263 C00001 => 19.6263 C00008_ADP + e-Biomass_e-Biomass + 19.6263 C00009_Orthophosphate